One subsystem of KBase model GCF_000187005.1, a genome-scale metabolic model of Thermus scotoductus SA-01: 15 reactions and 11 genes.
The model file names no subsystems; reactions are grouped by the subsystem or pathway that their identifiers have in BiGG, VMH, KEGG or MetaCyc, so a group may be only a fragment of its pathway.

1. chorismate:L-glutamine aminotransferase, EC 2.6.1.85
   L-Glutamine + Chorismate ⇌ L-Glutamate + ADC  (cytosol)
   Genes: TSC_RS06870 or TSC_RS11120 or TSC_RS06870

2. 7,8-dihydropteroate:L-glutamate ligase (ADP-forming), EC 6.3.2.12, 6.3.2.17
   ATP + L-Glutamate + Dihydropteroate → ADP + Phosphate + H+ + Dihydrofolate  (cytosol)
   Genes: TSC_RS02455 and TSC_RS00600

3. Tetrahydrofolate:L-glutamate gamma-ligase (ADP-forming), EC 6.3.2.17
   ATP + L-Glutamate + Tetrahydrofolate → ADP + Phosphate + H+ + THF-L-glutamate  (cytosol)
   Genes: TSC_RS02455 and TSC_RS00600

4. 4-amino-4-deoxychorismate pyruvate-lyase, EC 4.1.3.38
   ADC → Pyruvate + H+ + ABEE  (cytosol)
   Genes: TSC_RS06865

5. 2-amino-4-hydroxy-6-hydroxymethyl-7,8-dihydropteridine-diphosphate:4-aminobenzoate 2-amino-4-hydroxydihydropteridine-6-methenyltransferase, EC 2.5.1.15
   ABEE + 2-Amino-4-hydroxy-6-hydroxymethyl-7-8-dihydropteridinediphosphate → PPi + H+ + Dihydropteroate  (cytosol)
   Genes: TSC_RS00060

6. 2-amino-4-hydroxy-6-hydroxymethyl-7,8-dihydropteridine:4-aminobenzoate 2-amino-4-hydroxydihydropteridine-6-methenyltransferase, EC 2.5.1.15
   ABEE + 6-hydroxymethyl dihydropterin ⇌ H2O + Dihydropteroate  (cytosol)
   Genes: TSC_RS00060

7. GTP 8,9-hydrolase, EC 3.5.4.16
   H2O + GTP → Formamidopyrimidine nucleoside triphosphate  (cytosol)
   Genes: TSC_RS11825

8. formamidopyrimidine nucleoside triphosphate amidohydrolase, EC 3.5.4.16
   H2O + Formamidopyrimidine nucleoside triphosphate ⇌ Formate + H+ + 2,5-Diaminopyrimidine nucleoside triphosphate  (cytosol)
   Genes: TSC_RS11825

9. 2,5-Diaminopyrimidine nucleoside triphosphate mutase, EC 3.5.4.16
   2,5-Diaminopyrimidine nucleoside triphosphate ⇌ 2,5-Diamino-6-(5'-triphosphoryl-3',4'-trihydroxy-2'-oxopentyl)- amino-4-oxopyrimidine  (cytosol)
   Genes: TSC_RS11825

10. 2-Amino-4-hydroxy-6-(erythro-1,2,3-trihydroxypropyl) dihydropteridine triphosphate hydrolase, EC 3.5.4.16
   2,5-Diamino-6-(5'-triphosphoryl-3',4'-trihydroxy-2'-oxopentyl)- amino-4-oxopyrimidine → H2O + 7,8-Dihydroneopterin 3'-triphosphate  (cytosol)
   Genes: TSC_RS11825

11. Dihydroneopterin triphosphate pyrophosphatase, EC 3.6.1.-, 3.6.1.67
   H2O + 7,8-Dihydroneopterin 3'-triphosphate → PPi + 2 H+ + Dihydroneopterin phosphate  (cytosol)
   Genes: TSC_RS09885

12. Dihydroneopterin monophosphate dephosphorylase, EC 3.6.1.-
   H2O + Dihydroneopterin phosphate → Phosphate + Dihydroneopterin  (cytosol)
   Genes: TSC_RS09885

13. 2-amino-4-hydroxy-6-(D-erythro-1,2,3-trihydroxypropyl)-7,8-dihydropteridine glycolaldehyde-lyase, EC 4.1.2.25
   Dihydroneopterin ⇌ Glycolaldehyde + 6-hydroxymethyl dihydropterin  (cytosol)
   Genes: TSC_RS00055

14. ATP:2-amino-4-hydroxy-6-hydroxymethyl-7,8-dihydropteridine 6'-pyrophosphotransferase, EC 2.7.6.3
   ATP + 6-hydroxymethyl dihydropterin ⇌ AMP + H+ + 2-Amino-4-hydroxy-6-hydroxymethyl-7-8-dihydropteridinediphosphate  (cytosol)
   Genes: TSC_RS01750

15. 2-Amino-4-hydroxy-6-(erythro-1,2,3-trihydroxypropyl) dihydropteridine triphosphate phosphohydrolase (alkaline optimum), EC 3.1.3.1
   3 H2O + 7,8-Dihydroneopterin 3'-triphosphate → 3 Phosphate + 3 H+ + Dihydroneopterin  (cytosol)
   Genes: TSC_RS03910

Genes: TSC_RS00060, TSC_RS00055, TSC_RS09885, TSC_RS11825, TSC_RS01750, TSC_RS03910, TSC_RS06865, TSC_RS06870, TSC_RS11120, TSC_RS02455, TSC_RS00600

Subsystem: Folate biosynthesis